Reactions with no subsystem in Chromobacterium violaceum (strain ATCC 12472 / DSM 30191 / JCM 1249 / NBRC 12614 / NCIMB 9131 / NCTC 9757) (part 5 of 6)
Subsystem of Path2Models BMID000000140220, a genome-scale metabolic model of Chromobacterium violaceum (strain ATCC 12472 / DSM 30191 / JCM 1249 / NBRC 12614 / NCIMB 9131 / NCTC 9757). It holds 822 reactions and 643 genes.

reaction | equation | compartment | EC | gene rule | PMID
MNXR61712_i | an N-acetyl-β-D-hexosaminide + H2O <=> an N-acetyl-β-D-hexosamine + A | intracellular | 3.2.1.52 | MetaCyc_GHUD_1534_MONOMER or MetaCyc_GHUD_2128_MONOMER | -
MNXR22348_i | NADH(2-) + H2O <=> (6S)-6beta-hydroxy-1,4,5,6-tetrahydronicotinamide adenine dinucleotide | intracellular | - | - | -
MNXR22349_i | NADH(2-) + H2O <=> (6R)-6beta-hydroxy-1,4,5,6-tetrahydronicotinamide adenine dinucleotide | intracellular | - | - | -
RXN66-480 | phytenate: C20H37O2 + ATP + CoA <=> phytenoyl-CoA: C41H68N7O17P3S + AMP + diphosphate(3-) | intracellular | - | MetaCyc_GHUD_93_MONOMER or MetaCyc_GHUD_1500_MONOMER or MetaCyc_GHUD_3771_MONOMER or MetaCyc_GHUD_4153_MONOMER | -
MNXR62670_i | 2 H(+) + 3-oxocholest-4-en-26-oate + CoA + ATP <=> diphosphate(3-) + AMP + 3-oxocholest-4-en-26-oyl-CoA | intracellular | 6.2.1.3 | MetaCyc_GHUD_93_MONOMER or MetaCyc_GHUD_1500_MONOMER or MetaCyc_GHUD_3771_MONOMER or MetaCyc_GHUD_4153_MONOMER | -
MNXR62726_i | diphosphate(3-) + AMP + eicosapentaenoyl-CoA <=> CoA + all-cis-5,8,11,14,17-icosapentaenoate + ATP | intracellular | 6.2.1.3 | MetaCyc_GHUD_93_MONOMER or MetaCyc_GHUD_1500_MONOMER or MetaCyc_GHUD_3771_MONOMER or MetaCyc_GHUD_4153_MONOMER | -
MNXR1994_i | caprate + CoA + ATP <=> diphosphate(3-) + AMP + decanoyl-CoA | intracellular | 6.2.1.3 | - | -
MNXR37284_i | ATP + ribonucleotide <=> diphosphate(3-) + AMP + ribonucleotide | intracellular | 6.5.1.3 | MetaCyc_GHUD_183_MONOMER | -
RXN66-484 | pristanate + CoA + ATP <=> pristanoyl-CoA + diphosphate(3-) + AMP | intracellular | - | - | -
MNXR55353_i | diphosphate(3-) + (Z)-15-tetracosenoyl-CoA + AMP <=> CoA + ATP + nervonate | intracellular | 6.2.1.3 | MetaCyc_GHUD_93_MONOMER or MetaCyc_GHUD_1500_MONOMER or MetaCyc_GHUD_3771_MONOMER or MetaCyc_GHUD_4153_MONOMER | -
MNXR1543_i: ATP:2,3-dihydroxybenzoate adenylyltransferase | H(+) + ATP + 2,3-dihydroxybenzoate <=> diphosphate(3-) + 2,3-dihydroxybenzoyl 5'-adenylate(1-) | intracellular | 2.7.7.58 | MetaCyc_GHUD_1525_MONOMER | -
MNXR21147_i | AMP + 2,3-dihydroxybenzoate-VibB <=> 2,3-dihydroxybenzoyl 5'-adenylate(1-) + a VibB aryl-carrier protein | intracellular | - | - | -
MNXR21145_i | 2 H2O + dihydroxyphenyl-5-methyloxazoline-VibF + a VibB aryl-carrier protein <=> L-threonine zwitterion + 2,3-dihydroxybenzoate-VibB + a NRPS VibF | intracellular | - | - | -
MNXR21146_i | bis(3-azaniumylpropyl)azanium + 2,3-dihydroxybenzoate-VibB <=> norspermidine-2,3-dihydroxybenzoate + H2O + a VibB aryl-carrier protein | intracellular | - | - | -
MNXR21148_i | norspermidine-2,3-dihydroxybenzoate + dihydroxyphenyl-5-methyloxazoline-VibF <=> dihydroxyphenyl-5-methyloxazoline-norspermidine-2,3-dihydroxybenzoate + a NRPS VibF | intracellular | - | - | -
MNXR21149_i | vibriobactin + a NRPS VibF <=> dihydroxyphenyl-5-methyloxazoline-norspermidine-2,3-dihydroxybenzoate + dihydroxyphenyl-5-methyloxazoline-VibF | intracellular | - | - | -
MNXR57146_i: CTP:N-acylneuraminate cytidylyltransferase | diphosphate(3-) + CMP-N-acyl-beta-neuraminate <=> N-acylneuraminate + CTP(3-) | intracellular | 2.7.7.43 | MetaCyc_GHUD_4130_MONOMER | -
MNXR63849_i | H(+) + diphosphate(3-) + CMP-N-acetyl-beta-neuraminate <=> CTP(3-) + N-acetylneuraminate | intracellular | 2.7.7.43 | MetaCyc_GHUD_4130_MONOMER | -
MNXR62044_i | H2O + N-acetyl-alpha-D-mannosamine + phosphoenolpyruvate <=> phosphate + N-acetylneuraminate | intracellular | 2.5.1.56 | MetaCyc_GHUD_4133_MONOMER | -
MNXR63932_i | H(+) + a 1,2-diacylglycerol-3-phosphate + CTP(3-) <=> diphosphate(3-) + a CDP-2,3,4-saturated-diacylglycerol | intracellular | 2.7.7.41 | MetaCyc_GHUD_2256_MONOMER | -
MNXR20434_i | ATP + a glutamine synthase <=> diphosphate(3-) + adenylyl-glutamine synthase | intracellular | 2.7.7.42 | MetaCyc_GHUD_2150_MONOMER | -
MNXR59141_i: Deoxynucleoside triphosphate:DNA deoxynucleotidyltransferase | 2'-deoxyribonucleoside triphosphate + DNA <=> diphosphate(3-) + DNA | intracellular | 2.7.7.31, 2.7.7.49, 2.7.7.7 | MetaCyc_GHUD_2_MONOMER or MetaCyc_GHUD_517_MONOMER or MetaCyc_GHUD_791_MONOMER or MetaCyc_GHUD_924_MONOMER or MetaCyc_GHUD_1044_MONOMER or MetaCyc_GHUD_1288_MONOMER or MetaCyc_GHUD_1657_MONOMER or MetaCyc_GHUD_2810_MONOMER or MetaCyc_GHUD_2973_MONOMER or MetaCyc_GHUD_3006_MONOMER or MetaCyc_GHUD_3536_MONOMER or MetaCyc_GHUD_3817_MONOMER or MetaCyc_GHUD_4484_MONOMER | -
MNXR36914_i | DNA + 2,6-diamino-5-formamido-4-hydroxypyrimidine <=> a DNA containing ring-opened 7-methylguanine + H2O | intracellular | 3.2.2.23 | MetaCyc_GHUD_4165_MONOMER | -
MNXR61738_i | DNA + an alkylated nucleobase <=> an alkylated DNA + H2O | intracellular | 3.2.2.21 | MetaCyc_GHUD_3276_MONOMER | -
MNXR61655_i | H2O + a RNA-DNA hybrid <=> DNA + a nucleoside monophosphate | intracellular | 3.1.26.4 | MetaCyc_GHUD_1287_MONOMER or MetaCyc_GHUD_2265_MONOMER | -
MNXR61639_i | H2O + oligonucleotide <=> a nucleoside monophosphate | intracellular | 3.1.13.3 | MetaCyc_GHUD_2424_MONOMER | -
MNXR35830_i: 3',5'-Cyclic-nucleotide 5'-nucleotidohydrolase | H(+) + a nucleoside monophosphate <=> a nucleoside 3',5'-cyclic phosphate + H2O | intracellular | 3.1.4.17 | MetaCyc_GHUD_847_MONOMER | -
MNXR37944_i | a tRNA precursor with a 5' extension and a long 3' trailer <=> a tRNA precursor with a 5' extension + a nucleoside monophosphate | intracellular | 3.1.13.1 | MetaCyc_GHUD_92_MONOMER or MetaCyc_GHUD_822_MONOMER | -
MNXR24308_i | a tRNA precursor with a 5' extension <=> a single-stranded RNA + an uncharged tRNA | intracellular | 3.1.26.5 | MetaCyc_GHUD_125_MONOMER or MetaCyc_GHUD_1232_MONOMER or MetaCyc_GHUD_4527_MONOMER | -
MNXR19661_i | RNase E degradation substrate mRNA <=> a single-stranded RNA | intracellular | 3.1.26.12 | MetaCyc_GHUD_125_MONOMER or MetaCyc_GHUD_1232_MONOMER or MetaCyc_GHUD_1869_MONOMER | -
MNXR24321_i | RNase E mRNA processing substrate <=> RNase E processing product mRNA + a single-stranded RNA | intracellular | 3.1.26.12 | MetaCyc_GHUD_125_MONOMER or MetaCyc_GHUD_1232_MONOMER or MetaCyc_GHUD_1869_MONOMER | -
MNXR24322_i | 5S rRNA + 2 a single-stranded RNA <=> 9S rRNA | intracellular | 3.1.26.12 | MetaCyc_GHUD_125_MONOMER or MetaCyc_GHUD_1232_MONOMER or MetaCyc_GHUD_1869_MONOMER | -
MNXR24323_i | RNase G degradation substrate mRNA <=> 2 a single-stranded RNA | intracellular | 3.1.26.12 | MetaCyc_GHUD_125_MONOMER or MetaCyc_GHUD_1232_MONOMER or MetaCyc_GHUD_1869_MONOMER | -
MNXR19663_i | RNase III mRNA processing substrate <=> RNase III processing product mRNA + 2 a single-stranded RNA | intracellular | 3.1.26.3 | MetaCyc_GHUD_125_MONOMER or MetaCyc_GHUD_1232_MONOMER or MetaCyc_GHUD_2121_MONOMER | -
MNXR19665_i | a tRNA precursor with a 5' extension and a short 3' extension <=> a single-stranded RNA + a tRNA precursor with a short 3' extension | intracellular | 3.1.26.5 | MetaCyc_GHUD_125_MONOMER or MetaCyc_GHUD_1232_MONOMER or MetaCyc_GHUD_4527_MONOMER | -
MNXR61664_i | messenger RNA <=> 2 a single-stranded RNA | intracellular | 3.1.26.-, 3.1.27.6 | MetaCyc_GHUD_971_MONOMER or MetaCyc_GHUD_975_MONOMER | -
MNXR24326_i | 23S rRNA <=> 2 a single-stranded RNA | intracellular | 3.1.27.6 | MetaCyc_GHUD_971_MONOMER or MetaCyc_GHUD_975_MONOMER | -
MNXR63952_i | rRNA <=> 2 a single-stranded RNA | intracellular | 3.1.27.6 | MetaCyc_GHUD_971_MONOMER or MetaCyc_GHUD_975_MONOMER | -
MNXR38000_i | ribonucleoside diphosphate + an uncharged tRNA <=> a tRNA precursor with a short 3' extension + phosphate | intracellular | 2.7.7.56 | MetaCyc_GHUD_3943_MONOMER | -
MNXR38002_i | a tRNA precursor with a short 3' extension <=> an uncharged tRNA + a nucleoside monophosphate | intracellular | 3.1.13.5 | - | -
MNXR37998_i | a tRNA precursor with a 5' extension and a long 3' trailer <=> a tRNA precursor with a 5' extension and a short 3' extension + a nucleoside monophosphate | intracellular | 3.1.13.1 | MetaCyc_GHUD_92_MONOMER or MetaCyc_GHUD_125_MONOMER or MetaCyc_GHUD_1232_MONOMER or MetaCyc_GHUD_822_MONOMER | -
MNXR24313_i | a polycistronic tRNA precursor <=> a tRNA precursor with a 5' extension and a short 3' extension + a polycistronic tRNA precursor | intracellular | 3.1.26.12 | MetaCyc_GHUD_125_MONOMER or MetaCyc_GHUD_1232_MONOMER or MetaCyc_GHUD_1869_MONOMER | -
MNXR37999_i | ribonucleoside diphosphate + a tRNA precursor with a 5' extension <=> a tRNA precursor with a 5' extension and a short 3' extension + phosphate | intracellular | 2.7.7.56 | MetaCyc_GHUD_3943_MONOMER | -
MNXR38001_i | a tRNA precursor with a 5' extension and a short 3' extension <=> a tRNA precursor with a 5' extension + a nucleoside monophosphate | intracellular | 3.1.13.5 | - | -
MNXR38004_i | a nucleoside monophosphate <=> mutated tRNA | intracellular | 3.1.13.1 | MetaCyc_GHUD_92_MONOMER or MetaCyc_GHUD_822_MONOMER | -
MNXR36848_i | a nucleoside monophosphate <=> RNase II degradation substrate mRNA | intracellular | 3.1.13.1 | MetaCyc_GHUD_92_MONOMER or MetaCyc_GHUD_125_MONOMER or MetaCyc_GHUD_1232_MONOMER or MetaCyc_GHUD_822_MONOMER | -
MNXR61637_i | H2O + single-stranded DNA <=> a single-stranded oligodeoxyribonucleotide + a nucleoside monophosphate | intracellular | 3.1.11.6 | MetaCyc_GHUD_2531_MONOMER or MetaCyc_GHUD_2749_MONOMER or MetaCyc_GHUD_3659_MONOMER | -
MNXR36394_i: 5'-ribonucleotide phosphohydrolase | H2O + a nucleoside monophosphate <=> ribonucleoside + phosphate | intracellular | 3.1.3.31, 3.1.3.5 | MetaCyc_GHUD_1792_MONOMER or MetaCyc_GHUD_3147_MONOMER | -
MNXR56444_i: 3'-Ribonucleotide phosphohydrolase | H2O + nucleoside 3'-phosphate <=> ribonucleoside + phosphate | intracellular | 3.1.3.31, 3.1.3.6 | MetaCyc_GHUD_292_MONOMER | -
MNXR61634_i | H2O + DNA <=> DNA + a nucleoside monophosphate | intracellular | 3.1.11.1 | MetaCyc_GHUD_1367_MONOMER | -
RXN0-7023 | RNase R degradation substrate RNA: + H2O <=> a nucleoside monophosphate + a diribonucleotide: | intracellular | - | MetaCyc_GHUD_3610_MONOMER | -
MNXR61670_i | H2O + oligonucleotide <=> a nucleoside monophosphate + oligonucleotide | intracellular | 3.1.4.1 | MetaCyc_GHUD_4403_MONOMER | -
MNXR36846_i | DNA <=> DNA + a nucleoside monophosphate | intracellular | 3.1.11.2 | MetaCyc_GHUD_890_MONOMER or MetaCyc_GHUD_4363_MONOMER | -
MNXR24306_i | a polycistronic tRNA precursor <=> a polycistronic tRNA precursor + a tRNA precursor with a 5' extension and a long 3' trailer | intracellular | 3.1.26.12 | MetaCyc_GHUD_125_MONOMER or MetaCyc_GHUD_1232_MONOMER or MetaCyc_GHUD_1869_MONOMER | -
MNXR62927_i | 2 trans,trans,cis-Geranylgeranyl diphosphate <=> 2 diphosphate(3-) + 15-cis-phytoene | intracellular | 2.5.1.32 | MetaCyc_GHUD_3039_MONOMER or MetaCyc_GHUD_3038_MONOMER | -
MNXR63935_i | Dimethylallyl diphosphate + polynucleotide <=> diphosphate(3-) + a tRNA containing N6-dimethylallyladenosine | intracellular | 2.5.1.75 | MetaCyc_GHUD_3471_MONOMER | -
MNXR4373_i: diphosphate phosphohydrolase | H(+) + 2 phosphate <=> diphosphate(3-) + H2O | intracellular | 3.6.1.1 | MetaCyc_GHUD_3454_MONOMER | -
MNXR64146_i | diphosphate(3-) + AMP + a (R)-2-hydroxy straight chain 2,3,4-saturated fatty acyl CoA <=> CoA + ATP + a (R)-2-hydroxy straight chain 2,3,4-saturated fatty acid | intracellular | 6.2.1.- | - | -
MNXR63945_i | H(+) + diphosphate(3-) + GTP <=> H(+) + guanosine 3'-diphosphate 5'-triphosphate + H2O | intracellular | 3.1.7.2 | MetaCyc_GHUD_3864_MONOMER | -
MNXR60567_i: geranylgeranyl-diphosphate:geranylgeranyl-diphosphate geranylgeranyltransferase | 2 Geranylgeranyl diphosphate <=> 2 diphosphate(3-) + all-trans-phytoene | intracellular | 2.5.1.-, 2.5.1.99 | MetaCyc_GHUD_3039_MONOMER | -
MNXR20176_i | a biotinylated [BCCP monomer] + diphosphate(3-) + AMP <=> a [biotin-carboxyl-carrier protein monomer] + ATP + biotin | intracellular | 6.3.4.15 | MetaCyc_GHUD_496_MONOMER | -
MNXR24870_i | diphosphate(3-) + a uridylylated PII protein <=> a PII protein + UTP (3-) | intracellular | 2.7.7.59 | MetaCyc_GHUD_2977_MONOMER | -
MNXR62071_i | ATP + messenger RNA <=> diphosphate(3-) + messenger RNA | intracellular | 2.7.7.19 | MetaCyc_GHUD_1681_MONOMER | -
MNXR14612_i | diphosphate(3-) + RNA <=> RNA + ribonucleoside triphosphate | intracellular | 2.7.7.48, 2.7.7.6 | MetaCyc_GHUD_595_MONOMER or MetaCyc_GHUD_3414_MONOMER or MetaCyc_GHUD_3859_MONOMER or MetaCyc_GHUD_3865_MONOMER or MetaCyc_GHUD_4271_MONOMER or MetaCyc_GHUD_4303_MONOMER or MetaCyc_GHUD_4304_MONOMER | -
MNXR17217_i | RNA + ribonucleoside diphosphate <=> RNA + phosphate | intracellular | 2.7.7.56, 2.7.7.8 | MetaCyc_GHUD_1507_MONOMER or MetaCyc_GHUD_3943_MONOMER | -
MNXR61660_i | RNA + H2O <=> a 3' phosphooligonucleotide + nucleoside 3'-phosphate | intracellular | 3.1.27.1, 3.1.27.5 | MetaCyc_GHUD_92_MONOMER or MetaCyc_GHUD_125_MONOMER or MetaCyc_GHUD_1232_MONOMER | -
MNXR8314_i: ATP:nucleoside-diphosphate phosphotransferase | H(+) + ATP + ribonucleoside diphosphate <=> ribonucleoside triphosphate + ADP | intracellular | 2.7.4.6 | MetaCyc_GHUD_3633_MONOMER | -
MNXR7456_i: 2'-Deoxyribonucleoside triphosphate:oxydized-thioredoxin 2'-oxidoreductase | thioredoxin + ribonucleoside triphosphate <=> thioredoxin disulfide + H2O + 2'-deoxyribonucleoside triphosphate | intracellular | 1.17.4.2 | MetaCyc_GHUD_2468_MONOMER | -
MNXR63596_i | thioredoxin + a protein-L-methionine-(S)-S-oxide <=> thioredoxin disulfide + H2O + L-methionine zwitterion | intracellular | 1.8.4.11 | MetaCyc_GHUD_2381_MONOMER | -
MNXR61744_i | H2O + a protein with N-terminal methionine <=> L-methionine zwitterion + a peptide | intracellular | 3.4.11.18 | MetaCyc_GHUD_2390_MONOMER or MetaCyc_GHUD_2453_MONOMER | -
MNXR61786_i | H2O + a peptide with a leader sequence <=> a leader sequence + a peptide | intracellular | 3.4.21.89 | MetaCyc_GHUD_2119_MONOMER or MetaCyc_GHUD_3782_MONOMER | -
MNXR61783_i | oligopeptide <=> a peptide | intracellular | 3.4.21.83, 3.4.24.16, 3.4.24.70 | MetaCyc_GHUD_889_MONOMER or MetaCyc_GHUD_2423_MONOMER or MetaCyc_GHUD_3336_MONOMER or MetaCyc_GHUD_3588_MONOMER or MetaCyc_GHUD_4188_MONOMER | -
MNXR61809_i | H2O + a O-sialoglycoprotein <=> a peptide | intracellular | 3.4.24.57 | MetaCyc_GHUD_2816_MONOMER | -
MNXR61767_i | H2O + a 5-oxoprolyl-peptide <=> a peptide + 5-oxo-L-prolinate | intracellular | 3.4.19.3, 3.4.19.6 | MetaCyc_GHUD_3245_MONOMER | -
MNXR61742_i | protein polypeptide chain <=> a peptide | intracellular | 3.4.11.15, 3.4.11.20, 3.4.11.21, 3.4.11.3, 3.4.11.6, 3.4.18.1, 3.4.21.-, 3.4.21.1, 3.4.21.10, 3.4.21.100, 3.4.21.102, 3.4.21.103, 3.4.21.106, 3.4.21.107, 3.4.21.108, 3.4.21.109, 3.4.21.112, 3.4.21.117, 3.4.21.118, 3.4.21.12, 3.4.21.19, 3.4.21.2, 3.4.21.20, 3.4.21.25, 3.4.21.26, 3.4.21.3, 3.4.21.34, 3.4.21.35, 3.4.21.36, 3.4.21.37, 3.4.21.39, 3.4.21.4, 3.4.21.48, 3.4.21.49, 3.4.21.50, 3.4.21.53, 3.4.21.57, 3.4.21.59, 3.4.21.61, 3.4.21.62, 3.4.21.63, 3.4.21.64, 3.4.21.65, 3.4.21.66, 3.4.21.67, 3.4.21.70, 3.4.21.71, 3.4.21.76, 3.4.21.78, 3.4.21.79, 3.4.21.80, 3.4.21.81, 3.4.21.82, 3.4.21.90, 3.4.21.91, 3.4.21.92, 3.4.21.93, 3.4.21.94, 3.4.21.96, 3.4.21.97, 3.4.21.99, 3.4.22.1, 3.4.22.10, 3.4.22.15, 3.4.22.16, 3.4.22.2, 3.4.22.25, 3.4.22.27, 3.4.22.3, 3.4.22.30, 3.4.22.31, 3.4.22.32, 3.4.22.33, 3.4.22.34, 3.4.22.35, 3.4.22.37, 3.4.22.38, 3.4.22.39, 3.4.22.41, 3.4.22.42, 3.4.22.43, 3.4.22.44, 3.4.22.46, 3.4.22.47, 3.4.22.48, 3.4.22.50, 3.4.22.51, 3.4.22.52, 3.4.22.6, 3.4.22.67, 3.4.22.7, 3.4.22.8, 3.4.23.1, 3.4.23.12, 3.4.23.16, 3.4.23.18, 3.4.23.19, 3.4.23.2, 3.4.23.20, 3.4.23.21, 3.4.23.22, 3.4.23.23, 3.4.23.24, 3.4.23.25, 3.4.23.26, 3.4.23.28, 3.4.23.29, 3.4.23.3, 3.4.23.30, 3.4.23.31, 3.4.23.32, 3.4.23.34, 3.4.23.40, 3.4.23.41, 3.4.23.42, 3.4.23.44, 3.4.23.47, 3.4.23.49, 3.4.23.5, 3.4.24.1, 3.4.24.11, 3.4.24.12, 3.4.24.15, 3.4.24.17, 3.4.24.18, 3.4.24.20, 3.4.24.21, 3.4.24.22, 3.4.24.23, 3.4.24.24, 3.4.24.25, 3.4.24.26, 3.4.24.27, 3.4.24.28, 3.4.24.29, 3.4.24.30, 3.4.24.31, 3.4.24.33, 3.4.24.34, 3.4.24.35, 3.4.24.36, 3.4.24.37, 3.4.24.38, 3.4.24.39, 3.4.24.40, 3.4.24.41, 3.4.24.42, 3.4.24.43, 3.4.24.44, 3.4.24.45, 3.4.24.46, 3.4.24.47, 3.4.24.48, 3.4.24.49, 3.4.24.50, 3.4.24.51, 3.4.24.52, 3.4.24.53, 3.4.24.54, 3.4.24.6, 3.4.24.60, 3.4.24.61, 3.4.24.62, 3.4.24.63, 3.4.24.65, 3.4.24.66, 3.4.24.67, 3.4.24.69, 3.4.24.72, 3.4.24.73, 3.4.24.74, 3.4.24.78, 3.4.24.81, 3.4.24.83, 3.4.24.85, 3.4.25.1, 5.3.4.1 | MetaCyc_GHUD_1363_MONOMER or MetaCyc_GHUD_3188_MONOMER or MetaCyc_GHUD_1864_MONOMER or MetaCyc_GHUD_2116_MONOMER or MetaCyc_GHUD_2423_MONOMER or MetaCyc_GHUD_2776_MONOMER or MetaCyc_GHUD_3336_MONOMER or MetaCyc_GHUD_3375_MONOMER or MetaCyc_GHUD_3588_MONOMER or MetaCyc_GHUD_4188_MONOMER or MetaCyc_GHUD_1999_MONOMER or MetaCyc_GHUD_2615_MONOMER or MetaCyc_GHUD_2616_MONOMER or MetaCyc_GHUD_4066_MONOMER or MetaCyc_GHUD_57_MONOMER or MetaCyc_GHUD_2020_MONOMER or MetaCyc_GHUD_2023_MONOMER or MetaCyc_GHUD_2613_MONOMER or MetaCyc_GHUD_3584_MONOMER or MetaCyc_GHUD_4427_MONOMER | -
MNXR61739_i | H2O + a peptide <=> an L-amino acid + a peptide | intracellular | 3.4.11.1, 3.4.11.14, 3.4.11.16, 3.4.11.9, 3.4.16.5, 3.4.17.1, 3.4.17.18, 3.4.17.19 | MetaCyc_GHUD_3191_MONOMER or MetaCyc_GHUD_130_MONOMER or MetaCyc_GHUD_1323_MONOMER or MetaCyc_GHUD_56_MONOMER or MetaCyc_GHUD_1205_MONOMER or MetaCyc_GHUD_2974_MONOMER | -
MNXR61958_i | 5-L-glutamyl amino acid + a peptide <=> a (5-L-glutamyl)-L-peptide + an L-amino acid | intracellular | 2.3.2.2 | MetaCyc_GHUD_1456_MONOMER | -
MNXR61741_i | H2O + protein polypeptide chain <=> an L-amino acid + a peptide | intracellular | 3.4.11.-, 3.4.11.13, 3.4.11.22, 3.4.11.23 | MetaCyc_GHUD_56_MONOMER or MetaCyc_GHUD_1205_MONOMER | -
MNXR36926_i | L-proline + an L-amino acid <=> a dipeptide with proline at carboxy terminal + H2O | intracellular | 3.4.13.9 | MetaCyc_GHUD_2510_MONOMER | -
MNXR61807_i | H2O + protein polypeptide chain <=> a peptide | intracellular | 3.4.24.-, 3.4.24.55, 3.4.24.76, 3.4.24.77 | MetaCyc_GHUD_2423_MONOMER or MetaCyc_GHUD_3336_MONOMER or MetaCyc_GHUD_3588_MONOMER or MetaCyc_GHUD_4188_MONOMER | -
MNXR61805_i | a peptide <=> a collagen | intracellular | 3.4.24.3, 3.4.24.7 | MetaCyc_GHUD_266_MONOMER or MetaCyc_GHUD_2010_MONOMER or MetaCyc_GHUD_2056_MONOMER | -
MNXR61756_i | H2O + oligopeptide <=> a peptide + dipeptide | intracellular | 3.4.14.2, 3.4.14.4, 3.4.15.1, 3.4.15.4, 3.4.15.5 | MetaCyc_GHUD_3463_MONOMER or MetaCyc_GHUD_3462_MONOMER | -
MNXR49443_i | dipeptide <=> a small peptide | intracellular | - | MetaCyc_GHUD_878_MONOMER | -
MNXR61752_i | dipeptide <=> a peptide | intracellular | 3.4.14.1 | MetaCyc_GHUD_878_MONOMER | -
MNXR61806_i | H2O + peptidoglycan <=> N-acetylmuramate + a peptide | intracellular | 3.4.24.32, 3.5.1.28 | MetaCyc_GHUD_1346_MONOMER or MetaCyc_GHUD_3095_MONOMER or MetaCyc_GHUD_3918_MONOMER | -
MNXR7457_i: 2'-Deoxyribonucleoside diphosphate:oxidized-thioredoxin 2'-oxidoreductase | thioredoxin + ribonucleoside diphosphate <=> thioredoxin disulfide + H2O + 2'-deoxyribonucleoside diphosphate | intracellular | 1.17.4.1 | MetaCyc_GHUD_1487_MONOMER or MetaCyc_GHUD_2339_MONOMER or MetaCyc_GHUD_2342_MONOMER | -
MNXR63926_i | thioredoxin + alkyl hydroperoxide <=> thioredoxin disulfide + H2O + a primary alcohol | intracellular | 1.11.1.15 | MetaCyc_GHUD_883_MONOMER or MetaCyc_GHUD_3803_MONOMER | -
MNXR59196_i: Glycerophosphodiester glycerophosphohydrolase | H2O + glycerol 1-phosphodiester <=> H(+) + sn-glycerol 3-phosphate(2-) + a primary alcohol | intracellular | 3.1.4.46 | MetaCyc_GHUD_2913_MONOMER or MetaCyc_GHUD_3747_MONOMER | -
MNXR56440_i: phosphate-monoester phosphohydrolase | a primary alcohol + phosphate <=> phosphate monoester (0) + H2O | intracellular | 3.1.3.1, 3.1.3.2 | MetaCyc_GHUD_1554_MONOMER or MetaCyc_GHUD_1555_MONOMER or MetaCyc_GHUD_3616_MONOMER or MetaCyc_GHUD_3774_MONOMER or MetaCyc_GHUD_4407_MONOMER | -
MNXR55516_i | Ubiquinone-8 + sn-glycerol 3-phosphate(2-) <=> ubiquinol-8 + glycerone phosphate | intracellular | 1.1.5.3, 1.1.99.5 | MetaCyc_GHUD_254_MONOMER | -
MNXR49865_i | glycerone phosphate + an electron-transfer-related quinol <=> an electron-transfer-related quinone + sn-glycerol 3-phosphate(2-) | intracellular | 1.1.5.3 | MetaCyc_GHUD_254_MONOMER | -
MNXR49244_i | pyruvate + an electron-transfer-related quinol <=> an electron-transfer-related quinone + (R)-lactate | intracellular | 1.1.5.- | - | -
RXN-13805 | hexadecanedioyl-CoA: C37H60N7O19P3S + sn-glycerol 3-phosphate(2-) <=> CoA + 1-C16:0-DCA-2-LPA: C19H35O9P | intracellular | - | MetaCyc_GHUD_3499_MONOMER | -
MNXR63856_i | sn-glycerol 1-phosphate(2-) + a diacylglycerol prolipoprotein <=> a prolipoprotein + sn-glycerol 3-phosphate(2-) | intracellular | - | MetaCyc_GHUD_1307_MONOMER | -
MNXR61799_i | a prolipoprotein + H2O <=> a cleaved lipoprotein signal peptide + lipoprotein | intracellular | 3.4.23.36 | MetaCyc_GHUD_3663_MONOMER | -
MNXR21689_i | fluoroacetaldehyde + glycerone phosphate <=> 5-fluoro-5-deoxy-d-ribulose-1-phosphate | intracellular | - | - | -
MNXR21688_i | 5-fluoro-5-deoxy-D-ribose-1-phosphate <=> 5-fluoro-5-deoxy-d-ribulose-1-phosphate | intracellular | 5.3.1.- | - | -
MNXR64198_i | thioredoxin <=> thioredoxin disulfide + 2 e(-) | intracellular | - | - | -
MNXR20335_i: 2,3-dihydroxybenzoate:L-serine ligase | 3 H(+) + 6 diphosphate(3-) + 6 AMP + enterobactin <=> 6 ATP + 3 2,3-dihydroxybenzoate + 3 L-serine | intracellular | 6.3.2.14 | MetaCyc_GHUD_1527_MONOMER or MetaCyc_GHUD_2709_MONOMER | -
MNXR18591_i: R09093 | (6R)-5,10-methylenetetrahydrofolate + H2O <=> formaldehyde + (6S)-5,6,7,8-tetrahydrofolate | intracellular | - | - | -
MNXR4427_i: methanol:hydrogen-peroxide oxidoreductase | 2 H2O + formaldehyde <=> methanol + hydrogen peroxide | intracellular | 1.11.1.21, 1.11.1.6, 1.11.1.7 | CV_RS17560 [CV_3549] | -
MNXR24752_i | H(+) + methanol + salicylate <=> methyl salicylate + H2O | intracellular | 3.1.1.1 | MetaCyc_GHUD_358_MONOMER or MetaCyc_GHUD_751_MONOMER or MetaCyc_GHUD_771_MONOMER | -
MNXR62209_i | H2O + methyl (-)-jasmonate <=> H(+) + methanol + jasmonate | intracellular | 3.1.1.1 | MetaCyc_GHUD_358_MONOMER or MetaCyc_GHUD_751_MONOMER or MetaCyc_GHUD_771_MONOMER | -
MNXR21002_i | H(+) + methanol + indole-3-acetate <=> methyl indole-3-acetate + H2O | intracellular | 3.1.1.1 | MetaCyc_GHUD_358_MONOMER or MetaCyc_GHUD_751_MONOMER or MetaCyc_GHUD_771_MONOMER | -
MNXR62026_i | (6S)-5,6,7,8-tetrahydrofolate + N-formylmethionyl-tRNA(fMet) <=> 10-formyltetrahydrofolate(2-) + L-methionyl-tRNA(fMet) | intracellular | 2.1.2.9 | MetaCyc_GHUD_760_MONOMER or MetaCyc_GHUD_2877_MONOMER or MetaCyc_GHUD_4385_MONOMER | -
MNXR22800_i | 2 a biotinylated [BCCP monomer] <=> a biotinylated [BCCP dimer] | intracellular | - | - | -
MNXR61613_i | pyruvate + 3'-phospho-L-histidine <=> a [protein]-L-histidine + phosphoenolpyruvate | intracellular | 2.7.3.9 | MetaCyc_GHUD_568_MONOMER or MetaCyc_GHUD_828_MONOMER or MetaCyc_GHUD_997_MONOMER or MetaCyc_GHUD_2366_MONOMER | -
MNXR61612_i | H(+) + 1'-phospho-L-histidine + ADP <=> ATP + a [protein]-L-histidine | intracellular | 2.7.13.2 | MetaCyc_GHUD_74_MONOMER | -
MNXR62005_i | 3'-phospho-L-histidine + alpha-lactose <=> lactose 6-phosphate + a [protein]-L-histidine | intracellular | 2.7.1.69 | MetaCyc_GHUD_241_MONOMER or MetaCyc_GHUD_569_MONOMER or MetaCyc_GHUD_826_MONOMER or MetaCyc_GHUD_996_MONOMER or MetaCyc_GHUD_2364_MONOMER or MetaCyc_GHUD_2365_MONOMER or MetaCyc_GHUD_3116_MONOMER or MetaCyc_GHUD_3118_MONOMER or MetaCyc_GHUD_3381_MONOMER or MetaCyc_GHUD_3416_MONOMER | -
MNXR61950_i | H2O + a [protein]-L-histidine + D-fructofuranose 1-phosphate(2-) <=> keto-D-fructose + 3'-phospho-L-histidine | intracellular | 2.7.1.69 | MetaCyc_GHUD_241_MONOMER or MetaCyc_GHUD_569_MONOMER or MetaCyc_GHUD_826_MONOMER or MetaCyc_GHUD_996_MONOMER or MetaCyc_GHUD_2364_MONOMER or MetaCyc_GHUD_2365_MONOMER or MetaCyc_GHUD_3116_MONOMER or MetaCyc_GHUD_3118_MONOMER or MetaCyc_GHUD_3381_MONOMER or MetaCyc_GHUD_3416_MONOMER | -
MNXR61610_i | sucrose + 3'-phospho-L-histidine <=> a [protein]-L-histidine + sugar phosphate | intracellular | 2.7.1.69 | MetaCyc_GHUD_241_MONOMER or MetaCyc_GHUD_569_MONOMER or MetaCyc_GHUD_826_MONOMER or MetaCyc_GHUD_996_MONOMER or MetaCyc_GHUD_2364_MONOMER or MetaCyc_GHUD_2365_MONOMER or MetaCyc_GHUD_3116_MONOMER or MetaCyc_GHUD_3118_MONOMER or MetaCyc_GHUD_3381_MONOMER or MetaCyc_GHUD_3416_MONOMER | -
MNXR20332_i | a cis-3-enoyl-CoA <=> a trans-2-enoyl-CoA | intracellular | 5.3.3.8 | MetaCyc_GHUD_1600_MONOMER | -
MNXR23879_i | H2O + a trans tetradec-2-enoyl-[acp] <=> an (3R)-3-hydroxymyristoyl-[acp] | intracellular | 4.2.1.59 | MetaCyc_GHUD_2262_MONOMER or MetaCyc_GHUD_4051_MONOMER or MetaCyc_GHUD_911_MONOMER or MetaCyc_GHUD_1829_MONOMER | -
MNXR22557_i | pyruvate + hydroxylamine <=> H2O + pyruvate oxime | intracellular | - | - | -
MNXR21667_i | 5'-chloro-5'-deoxyadenosine + phosphate <=> 5-chloro-5-deoxyribose 1-phosphate + adenine | intracellular | 2.4.2.1 | MetaCyc_GHUD_3793_MONOMER or MetaCyc_GHUD_3990_MONOMER | -
MNXR21687_i | 5'-deoxy-5'-fluoroadenosine + phosphate <=> 5-fluoro-5-deoxy-D-ribose-1-phosphate + adenine | intracellular | 2.4.2.1 | MetaCyc_GHUD_3793_MONOMER or MetaCyc_GHUD_3990_MONOMER | -
MNXR24028_i | H2O + arsenite(1-) + an oxidized glutaredoxin <=> a reduced glutaredoxin + arsenate(2-) | intracellular | 1.20.4.1 | MetaCyc_GHUD_2495_MONOMER or MetaCyc_GHUD_782_MONOMER or MetaCyc_GHUD_2091_MONOMER | -
MNXR37677_i | purine ribonucleoside + arsenate(2-) <=> ribose-1-arsenate + purine nucleobase | intracellular | 2.4.2.1 | MetaCyc_GHUD_3793_MONOMER or MetaCyc_GHUD_3990_MONOMER | -
RXN-14029 | a purine 2'-deoxyribonucleoside: + phosphate <=> purine nucleobase + 2-deoxy-alpha-D-ribose 1-phosphate(2-) | intracellular | - | MetaCyc_GHUD_3793_MONOMER or MetaCyc_GHUD_3990_MONOMER | -
MNXR37237_i | purine ribonucleoside + phosphate <=> alpha-D-ribose 1-phosphate(2-) + purine nucleobase | intracellular | 2.4.2.1 | MetaCyc_GHUD_3793_MONOMER or MetaCyc_GHUD_3990_MONOMER | -
MNXR24137_i | uracil + an AP(apurinic or apyrimidinic) site created by glycosylic bond cleavage <=> a DNA with uracil | intracellular | 3.2.2.27 | MetaCyc_GHUD_232_MONOMER or MetaCyc_GHUD_2415_MONOMER | -
MNXR37391_i | ditrans,octacis-undecaprenyl phosphate + UDP-N-acetylmuramoyl-L-alanyl-γ-D-glutamyl-L-lysyl-D-alanine <=> N-acetylmuramoyl-L-alanyl-γ-D-glutamyl-L-lysyl- D-alanyl-diphosphoundecaprenol + UMP(2-) | intracellular | 2.7.8.13 | MetaCyc_GHUD_4467_MONOMER | -
MNXR36198_i | UDP-N-acetylmuramoyl-L-alanyl-gamma-D-glutamyl-L-lysyl-D-alanyl-D-alanine(3-) + ditrans,octacis-undecaprenyl phosphate <=> undecaprenyldiphosphonato-N-acetylmuramoyl-L-alanyl-D-gamma-glutamyl-L-lysyl-D-alanyl-D-alanine + UMP(2-) | intracellular | 2.7.8.13 | MetaCyc_GHUD_4467_MONOMER | -
MNXR62269_i | UDP-N-acetylmuramoyl-L-alanyl-D-glutamyl-6-carboxy-L-lysyl-D-alanyl-D-alanine + trans,octacis-decaprenyl phosphate <=> N-acetylmuramoyl-pentapeptide-diphospho-decaprenol + UMP(2-) | intracellular | 2.7.8.- | MetaCyc_GHUD_4467_MONOMER | -
MNXR62270_i | H(+) + N-acetylglucosamine--N-acetylmuramyl-(pentapeptide) pyrophosphoryl-decaprenol + UDP <=> N-acetylmuramoyl-pentapeptide-diphospho-decaprenol + UDP-N-acetyl-alpha-D-glucosamine(2-) | intracellular | 2.4.1.227 | MetaCyc_GHUD_4464_MONOMER | -
RXN-13908 | 10-formyltetrahydrofolate-4a-carbinolamine: C20H21N7O8 <=> q-10-formyldihydrofolate: C20H19N7O7 + H2O | intracellular | - | MetaCyc_GHUD_2422_MONOMER | -
MNXR59385_i: 1,2-Diacyl-sn-glycerol acylhydrolase | H2O + 1,2-diacyl-sn-glycerol <=> H(+) + 2-acylglycerol + fatty acid anion | intracellular | 3.1.1.-, 3.1.1.3 | - | -